Organism: Saccharomyces cerevisiae
Category: Metabolic

Summary:
The biosynthesis of cardiolipin (CL) begins in the endoplasmic reticulum. Glycerone phosphate interacts with an NADPH resulting in the release of NADP and glycerol 3-phosphate. Glycerol 3-phosphate reacts with glycerol-3-phosphate O-acyltransferase resulting in the release of 1-acyl-sn-glycerol 3-phosphate (lysophosphatidic acid or LysoPA). The resulting compound reacts with an acyl-CoA via lysophosphatidate acyltransferase, resulting in the release of a phosphatidic acid (PA or 1,2-diacyl-sn-glycerol 3-phosphate). Phosphatidic acid is transported to the mitochondrial outer membrane. Once in, it gets transported into the mitochondrial inner membrane. The phosphatidic acid reacts with cytidine triphosphate through a phosphatidate cytidyltransferase resulting in the release of a CDP-diacylglycerol (CDP-DG). The resulting compound reacts with a glycerol 3-phosphate through a CDP-diacylglycerol-glycerol-3-phosphate 3-phosphatidyltransferase resulting in the release of cytidine monophosphate and phosphatidylglycerophosphate (PGP). PGP reacts with phosphatidylglycerophosphatase GEP4 resulting in the release of phosphatidylglycerol (PG). PG reacts with a CDP-DG through a cardiolipin synthase resulting in the release of CL and cytidine monophosphate. Cardiolipin remodelling begins with the removal of an acyl chain to form 1-monolysocardiolipin (1-MLCL) via the lipase Cld1p. This is followed by the enzyme Taz1p transferring an acyl chain from a phospholipid (e.g. phosphatidylcholine) to reform cardiolipin.

Reactions:
1. Hydrogen Ion + Glycerone phosphate + NADPH => NADP + Glycerol 3-phosphate
2. (2E)-Hexadecenoyl-CoA + Glycerol 3-phosphate => Coenzyme A + 1-palmitoylglycerol 3-phosphate; catalysed by Glycerol-3-phosphate O-acyltransferase (GPT2, SCT1)
3. Palmityl-CoA + 1-palmitoylglycerol 3-phosphate => Coenzyme A + PA(14:0/14:1(9Z)); catalysed by oleoyl-CoA: lysophosphatidate acyltransferase (LOA1, ALE1, TGL4, SLC1, TGL5)
4. Transport: PA(14:0/14:1(9Z)) [Mitochondrial Outer Membrane] => PA(14:0/14:1(9Z)) [Inner Membrane]; transporter: Ups1/Mdm35p heterodimer (UPS1, MDM35)
5. Transport: PA(14:0/14:1(9Z)) [Endoplasmic Reticulum] => PA(14:0/14:1(9Z)) [Mitochondrial Outer Membrane]; transporter: ERMES COMPLEX (MMM1, MDM12, MDM10, MDM34)
6. PA(14:0/14:1(9Z)) + Cytidine triphosphate + Hydrogen Ion => CDP-DG(14:0/14:1(9Z)) + Pyrophosphate; catalysed by Phosphatidate cytidylyltransferase (CDS1, TAM41); EC 2.7.7.41
7. CDP-DG(14:0/14:1(9Z)) + Glycerol 3-phosphate => Cytidine monophosphate + PGP(16:0/16:0) + Hydrogen Ion; catalysed by CDP-diacylglycerol--glycerol-3-phosphate 3-phosphatidyltransferase (PGS1); EC 2.7.8.5
8. Water + PGP(16:0/16:0) => PG(16:0/16:0) + Phosphate; catalysed by Phosphatidylglycerophosphatase GEP4, mitochondrial (GEP4); EC 3.1.3.27
9. PG(16:0/16:0) + CDP-DG(16:1(11Z)/20:1(11Z)) => Cytidine monophosphate + Hydrogen Ion + CL(14:0/14:1(9Z)/16:1(11Z)/20:1(11Z)); catalysed by Cardiolipin synthase (CMP-forming) (CRD1); EC 2.7.8.41
10. CL(14:0/14:1(9Z)/16:1(11Z)/20:1(11Z)) => CL(14:0/14:1(9Z)/16:1(11Z)/20:1(11Z)) (the change is not specified)
11. CL(14:0/14:1(9Z)/16:1(11Z)/20:1(11Z)) => 1-MLCL(0:0/16:0/16:0/16:0); catalysed by lipase Cldp1 (CENPK1137D_3078)
12. 1-MLCL(0:0/16:0/16:0/16:0) => 2-MLCL(16:0/16:0/16:0/0:0)
13. 2-MLCL(16:0/16:0/16:0/0:0) => 2-MLCL(16:0/16:0/16:0/0:0) (the change is not specified)
14. 2-MLCL(16:0/16:0/16:0/0:0) => CL(14:0/14:1(9Z)/16:1(11Z)/20:1(11Z)); catalysed by transacylase Taz1p (CENPK1137D_1833)

Proteins:
Glycerol-3-phosphate O-acyltransferase 2 (GPT2, P36148); Glycerol-3-phosphate O-acyltransferase 1 (SCT1, P32784); acyl-CoA:lyso-phospholipid acyltransferase (ALE1, Q08548); Probable 1-acyl-sn-glycerol-3-phosphate acyltransferase (SLC1, P33333); Lipase 4 (TGL4, P36165); Lysophosphatidic acid:oleoyl-CoA acyltransferase 1 (LOA1, Q06508); Lipase 5 (TGL5, Q12043); CDP-diacylglycerol--glycerol-3-phosphate 3-phosphatidyltransferase (PGS1, P25578); Phosphatidate cytidylyltransferase, mitochondrial (TAM41, P53230); Phosphatidylglycerophosphatase GEP4, mitochondrial (GEP4, P38812); Protein UPS1, mitochondrial (UPS1, Q05776); Mitochondrial distribution and morphology protein 34 (MDM34, P53083); Phosphatidate cytidylyltransferase (CDS1, P38221); Mitochondrial distribution and morphology protein 35 (MDM35, O60200); Maintenance of mitochondrial morphology protein 1 (MMM1, P41800); Mitochondrial distribution and morphology protein 10 (MDM10, P18409); Mitochondrial distribution and morphology protein 12 (MDM12, Q92328); Cardiolipin synthase (CMP-forming) (CRD1, Q07560); lipase Cldp1 (CENPK1137D_3078, N1P9W4); transacylase Taz1p (CENPK1137D_1833, N1NWI7)

Metabolites:
(2E)-Hexadecenoyl-CoA; 1-MLCL(0:0/16:0/16:0/16:0); 1-palmitoylglycerol 3-phosphate; 2-MLCL(16:0/16:0/16:0/0:0); CDP-DG(14:0/14:1(9Z)); CDP-DG(16:1(11Z)/20:1(11Z)); CL(14:0/14:1(9Z)/16:1(11Z)/20:1(11Z)); Coenzyme A; Cytidine monophosphate; Cytidine triphosphate; Glycerol 3-phosphate; Glycerone phosphate; Hydrogen Ion; NADP; NADPH; PA(14:0/14:1(9Z)); PG(16:0/16:0); PGP(16:0/16:0); Palmityl-CoA; Phosphate; Pyrophosphate; Water

Pathway: Cardiolipin Biosynthesis CL(14:0/14:1(9Z)/16:1(11Z)/20:1(11Z)) (SMP0007705, PW008563)